One subsystem of Enterobacter-Hormaechei (paromita98/RECONSTRUCTION-OF-GENOME-SCALE-METABOLIC-MODEL), a genome-scale metabolic model of Enterobacter hormaechei: 3 reactions.

reaction | equation | compartment | EC | gene rule | PMID
Cysteine hydrogen-sulfide-lyase (adding HCN) | HCN + Cysteine ⇌ H+ + H2S + L-3-Cyanoalanine | cytosol | 4.4.1.9 | - | -
L-cysteine hydrogen-sulfide-lyase (adding HCN) | L-Cysteine + HCN → H+ + H2S + L-3-Cyanoalanine | cytosol | 4.4.1.9 | - | -
Cysteine hydrogen-sulfide-lyase (adding HCN) | HCN + D-Cysteine → H+ + H2S + L-3-Cyanoalanine | cytosol | 4.4.1.9 | - | -

Subsystem: cyanide degradation